One subsystem of Lactobacillus rhamnosus strain ASCC 290 (Tjmoutinho/Lactobacillus), a genome-scale metabolic model of Lacticaseibacillus rhamnosus: 4 reactions and 3 genes.
The model file names no subsystems; reactions are grouped by the subsystem or pathway that their identifiers have in BiGG, VMH, KEGG or MetaCyc, so a group may be only a fragment of its pathway.

reaction | equation | compartment | EC | gene rule | PMID
Palmitoyl-CoA:retinol O-acyltransferase | Palmitoyl-CoA + Retinol <=> CoA + Retinol palmitate | cytosol | 2.3.1.76 | 47715_._129_._peg_._752 | -
Acyl-CoA:retinol O-acyltransferase | Retinol + Acyl-CoA <=> CoA + H+ + Retinyl ester | cytosol | 2.3.1.76 | 47715_._129_._peg_._752 | -
Retinol:NAD+ oxidoreductase | NAD + Retinol <=> NADH + H+ + Retinal | cytosol | 1.1.1.1, 1.1.1.105 | 47715_._129_._peg_._2425 or 47715_._129_._peg_._550 | -
Palmitoyl-CoA:retinol O-acyltransferase | Palmitoyl-CoA + 11-cis-Retinol <=> CoA + 11-cis-Retinyl palmitate | cytosol | 2.3.1.76 | 47715_._129_._peg_._752 | -

Genes: 47715_._129_._peg_._752, 47715_._129_._peg_._2425, 47715_._129_._peg_._550

Subsystem: Retinol metabolism